Tryptophan metabolism - Synechocystis sp. PCC 6803 GT-I
KEGG pathway syt00380
Organism: Synechocystis sp. PCC 6803 GT-I (Prokaryotes > Bacteria > Cyanobacteriota > Synechocystis)
The steps and any description are KEGG's general ones. This genome's genes are matched to them by orthology.
Class: Metabolism > Amino acid metabolism

## Reactions
* L-Formylkynurenine => L-Kynurenine. L-Formylkynurenine + H2O <=> Formate + L-Kynurenine (R01959, EC 3.5.1.9). Catalysed by arylformamidase: slr2121 (SYNGTI_1482).
* 3-Hydroxyanthranilate => Cinnavalininate. 2 3-Hydroxyanthranilate + 4 Oxygen <=> Cinnavalininate + 2 Superoxide + 2 Hydrogen peroxide + 2 H+ (R02670, EC 1.11.1.21). Catalysed by catalase-peroxidase: katG (SYNGTI_1399).
* Indole-3-acetaldehyde => Indole-3-acetate. Indole-3-acetaldehyde + NAD+ + H2O <=> Indole-3-acetate + NADH + H+ (R02678, EC 1.2.1.3). Catalysed by aldehyde dehydrogenase (NAD+): slr0091 (SYNGTI_2601).
* (Indol-3-yl)acetamide => Indole-3-acetate. (Indol-3-yl)acetamide + H2O <=> Indole-3-acetate + Ammonia (R03096, EC 3.5.1.4). Catalysed by amidase: nylA (SYNGTI_2561).
* 3-Indoleacetonitrile => Indole-3-acetate. 3-Indoleacetonitrile + 2 H2O <=> Indole-3-acetate + Ammonia (R03093, EC 3.5.5.1). Catalysed by nitrilase: merR (SYNGTI_2753).
* Formylanthranilate => Anthranilate. Formylanthranilate + H2O <=> Formate + Anthranilate (R00988, EC 3.5.1.9). Catalysed by arylformamidase: slr2121.
* 2-Oxoadipate => Glutaryl-CoA. 2-Oxoadipate + CoA + NAD+ <=> Glutaryl-CoA + CO2 + NADH + H+ (R01933, EC 1.2.1.-). Catalysed by dihydrolipoyl dehydrogenase: phdD (SYNGTI_0179).
* Acetoacetyl-CoA => Acetyl-CoA. 2 Acetyl-CoA <=> CoA + Acetoacetyl-CoA (R00238, EC 2.3.1.9). Catalysed by acetyl-CoA C-acetyltransferase: thl (SYNGTI_1306).
* 5-Hydroxy-N-formylkynurenine => 5-Hydroxykynurenine. 5-Hydroxy-N-formylkynurenine + H2O <=> 5-Hydroxykynurenine + Formate (R04911, EC 3.5.1.9). Catalysed by arylformamidase: slr2121.
* 5-Hydroxyindoleacetaldehyde => 5-Hydroxyindoleacetate. 5-Hydroxyindoleacetaldehyde + NAD+ + H2O <=> 5-Hydroxyindoleacetate + H+ + NADH (R04903, EC 1.2.1.3). Catalysed by aldehyde dehydrogenase (NAD+): slr0091.
